One subsystem of 1263758.3 (emmamglass/PATHGENN), a genome-scale metabolic model of Mycoplasmoides pneumoniae 51494: 3 reactions and 2 genes.
The model file names no subsystems; reactions are grouped by the subsystem or pathway that their identifiers have in BiGG, VMH, KEGG or MetaCyc, so a group may be only a fragment of its pathway.
Identifiers like kal:KALB_1452 are KEGG genes, often of other species, which seem to stand in for this genome's matching genes.

1. Anaerobic Cobalt Chelatase, EC 4.99.1.3
   Co2+ + Sirohydrochlorin ⇌ Cobalt-precorrin 2 + 2 H+  (cytosol)
   Genes: kal:KALB_1452

2. S-Adenosyl-L-Methionine:Cobalt-Precorrin-5B (C1)-Methyltransferase, EC 2.1.1.195
   Cobalt-precorrin 5B + S-Adenosyl-L-methionine ⇌ S-Adenosyl-homocysteine + Cobalt-precorrin 6 + H+  (cytosol)
   Genes: pth:PTH_0951

3. Protoporphyrinogen Oxidase, EC 1.3.3.4
   ProtoporphyrinogenIX + 3 O2 ⇌ Protoporphyrin + 3 H2O2  (cytosol)

Subsystem: Porphyrin and chlorophyll metabolism